P. pastoris model iMT1026 v3 (ymorningrock/ferulic-acid-tolerance): Methanol metabolism
Organism: Komagataella phaffii GS115
8 reactions and 13 genes.

- 2 H+ + 2 Superoxide anion => Oxygen + H2O2 in the cytosol. superoxide dismutase (EC 1.15.1.1), encoded by PAS_chr4_0786 or PAS_chr1-1_0275.
- 2 H+ + 2 Superoxide anion => H2O2 + Oxygen in the mitochondria. superoxide dismutase (EC 1.15.1.1), encoded by PAS_chr2-1_0230 or PAS_chr1-4_0071 or PAS_chr4_0788 or PAS_chr1-1_0275.
- 2 H2O2 => Oxygen + 2 H2O in the peroxisome. catalase (EC 1.11.1.6), encoded by PAS_chr2-2_0131.
- Oxygen + Methanol => H2O2 + Formaldehyde in the peroxisome. Alcohol oxidase (EC 1.1.3.13), encoded by PAS_chr4_0821 or PAS_chr4_0152.
- Formaldehyde + D-Xylulose 5-phosphate => Glyceraldehyde 3-phosphate + Dihydroxyacetone in the peroxisome. Dihydroxyacetone synthase (EC 2.2.1.3), encoded by PAS_chr3_0832 or PAS_chr3_0834.
- NAD+ + S-(Hydroxymethyl)glutathione => H+ + NADH + S-Formylglutathione in the cytosol. formaldehyde dehydrogenase (EC 1.1.1.284), encoded by PAS_chr3_1028.
- H2O + S-Formylglutathione <=> H+ + Reduced glutathione + Formate in the cytosol. S-Formylglutathione hydralase (EC 3.1.2.12), encoded by PAS_chr3_0867.
- Reduced glutathione + Formaldehyde => S-(Hydroxymethyl)glutathione in the cytosol. formaldehyde glutathione ligase (spontaneous) (EC 4.4.1.22), encoded by PAS_chr2-1_0313.

Genes: PAS_chr3_1028, PAS_chr2-1_0313, PAS_chr4_0786, PAS_chr1-1_0275, PAS_chr2-1_0230, PAS_chr1-4_0071, PAS_chr4_0788, PAS_chr2-2_0131, PAS_chr3_0867, PAS_chr4_0821, PAS_chr4_0152, PAS_chr3_0832, PAS_chr3_0834